Gut microbiome atlas model msp_1049: genome-scale metabolic model of [Clostridium] sp. CAG:451 (metagenomic species pangenome msp_1049)
An automatically built model of a metagenomic species pangenome from the Human Gut Microbiome Atlas. It has no gene rules.

The model has 1002 reactions, 1069 metabolites and 0 genes. Metabolites by compartment: cytosol 947, boundary 121, extracellularC 1.
The model file names no subsystems; reactions are grouped by the subsystem or pathway that their identifiers have in BiGG, VMH, KEGG or MetaCyc, so a group may be only a fragment of its pathway.

Subsystems (reactions, genes):
- Reactions with no subsystem: 306, 0
- Transport: 132, 0
- Exchange and demand reactions: 115, 0
- Purine metabolism: 47, 0
- Pyrimidine metabolism: 39, 0
- Aminoacyl-tRNA biosynthesis: 17, 0
- Galactose metabolism: 16, 0
- Amino sugar and nucleotide sugar metabolism: 14, 0
- Cysteine and methionine metabolism: 13, 0
- Glycolysis / Gluconeogenesis: 12, 0
- One carbon pool by folate: 12, 0
- Peptidoglycan biosynthesis: 12, 0
- Pentose phosphate pathway: 11, 0
- Porphyrin and chlorophyll metabolism: 10, 0
- Nicotinate and nicotinamide metabolism: 10, 0
- Alanine, aspartate and glutamate metabolism: 10, 0
- Pyruvate metabolism: 10, 0
- Fatty acid biosynthesis: 10, 0
- Terpenoid backbone biosynthesis: 10, 0
- Arginine and proline metabolism: 8, 0
- Glycine, serine and threonine metabolism: 8, 0
- Phenylalanine, tyrosine and tryptophan biosynthesis: 8, 0
- Lysine biosynthesis: 8, 0
- Pantothenate and CoA biosynthesis: 7, 0
- Thiamine metabolism: 7, 0
- Propanoate metabolism: 7, 0
- Butanoate metabolism: 7, 0
- Phenylalanine metabolism: 6, 0
- Drug metabolism - other enzymes: 6, 0
- Glyoxylate and dicarboxylate metabolism: 5, 0
- Glycerophospholipid metabolism: 5, 0
- Fructose and mannose metabolism: 5, 0
- Streptomycin biosynthesis: 5, 0
- Histidine metabolism: 5, 0
- Glycerolipid metabolism: 5, 0
- Riboflavin metabolism: 4, 0
- Glutathione metabolism: 4, 0
- Primary bile acid biosynthesis: 4, 0
- Ether lipid metabolism: 4, 0
- Taurine and hypotaurine metabolism: 3, 0
- D-Glutamine and D-glutamate metabolism: 3, 0
- Carbon fixation in photosynthetic organisms: 3, 0
- Sphingolipid metabolism: 3, 0
- Cyanoamino acid metabolism: 3, 0
- Benzoate degradation: 3, 0
- Starch and sucrose metabolism: 2, 0
- Nitrogen metabolism: 2, 0
- Citrate cycle (TCA cycle): 2, 0
- D-Alanine metabolism: 2, 0
- Synthesis and degradation of ketone bodies: 2, 0
- Sulfur metabolism: 2, 0
- Ubiquinone and other terpenoid-quinone biosynthesis: 2, 0
- Valine, leucine and isoleucine degradation: 2, 0
- Tryptophan metabolism: 2, 0
- Folate biosynthesis: 2, 0
- Selenocompound metabolism: 2, 0
- Styrene degradation: 2, 0
- Aminobenzoate degradation: 2, 0
- Retinol metabolism: 2, 0
- (aminomethyl)phosphonate degradation: 1, 0
- Tropane, piperidine and pyridine alkaloid biosynthesis: 1, 0
- Vitamin B6 metabolism: 1, 0
- pyruvate fermentation to acetate and lactate I: 1, 0
- superoxide radicals degradation: 1, 0
- Pentose and glucuronate interconversions: 1, 0
- Methane metabolism: 1, 0
- sorbitol biosynthesis II: 1, 0
- beta-alanine biosynthesis II: 1, 0
- sedoheptulose bisphosphate bypass: 1, 0
- homospermidine biosynthesis: 1, 0
- L-lysine biosynthesis I: 1, 0
- Lysine degradation: 1, 0
- glycocholate metabolism (bacteria): 1, 0
- D-Arginine and D-ornithine metabolism: 1, 0
- Chlorocyclohexane and chlorobenzene degradation: 1, 0
- poly(ribitol phosphate) wall teichoic acid biosynthesis I (B. subtilis): 1, 0
- acetyl-CoA fermentation to butanoate II: 1, 0
- Phenylpropanoid biosynthesis: 1, 0
- Biosynthesis of ansamycins: 1, 0
- long-chain fatty acid activation: 1, 0
- N-Glycan biosynthesis: 1, 0
- Fatty Acid Degradation: 1, 0
- Inositol phosphate metabolism: 1, 0
- Glycosphingolipid biosynthesis - ganglio series: 1, 0
- vancomycin resistance I: 1, 0
- Biosynthesis of unsaturated fatty acids: 1, 0
- enterobacterial common antigen biosynthesis: 1, 0
- superpathway of methylglyoxal degradation: 1, 0
- spermine and spermidine degradation I: 1, 0
- ATP biosynthesis: 1, 0
- L-leucine degradation I: 1, 0

Biomass reaction Biomass_Bacteria: 54.613 H2O + 59.98 ATP + 0.001787 NAD + 4.5e-05 NADH + 0.000335 NADPH + 0.000112 NADP + 0.000168 CoA + 0.01128 NH3 + 0.000223 FAD + 0.000223 Pyridoxal phosphate + 0.000223 S-Adenosyl-L-methionine + 0.000279 Acetyl-CoA + 0.2557 L-Glutamate + 0.000223 Heme + 0.003008 Mn2+ + 0.5953 Glycine + 0.003008 Zn2+ + 0.4991 L-Alanine + 0.2091 GTP + 0.3334 L-Lysine + 0.2342 L-Aspartate + 0.000223 GSH + 0.00376 Sulfate + 0.2874 L-Arginine + 0.1298 CTP + 0.2557 L-Glutamine + 0.2097 L-Serine + 0.000223 TPP + 0.003008 Cu2+ + 0.1493 L-Methionine + 0.1401 UTP + 0.004512 Ca2+ + 0.05523 L-Tryptophan + 0.18 L-Phenylalanine + 0.134 L-Tyrosine + 3.1e-05 Malonyl-CoA + 9.8e-05 Succinyl-CoA + 0.08899 L-Cysteine + 0.000223 Tetrahydrofolate + 0.004512 Cl- + 0.4378 L-Leucine + 0.02481 dATP + 0.03327 Putrescine + 0.0921 L-Histidine + 0.000223 5-10-Methylenetetrahydrofolate + 0.2148 L-Proline + 0.2342 L-Asparagine + 0.003008 Co2+ + 0.4119 L-Valine + 0.2465 L-Threonine + 0.000223 10-Formyltetrahydrofolate + 0.000223 Chorismate + 0.000223 Riboflavin + 0.02561 dGTP + 0.007519 Mg + 0.006744 Spermidine + 0.2823 L-Isoleucine + 0.000223 5-Methyltetrahydrofolate + 0.02561 dCTP + 0.02481 TTP + 0.000223 Siroheme + 5.5e-05 Bactoprenyl diphosphate + 0.006767 Fe2+ + 0.006767 fe3 + 0.001345 two linked disacharide tripeptide murein units (uncrosslinked, middle of chain) + 0.000605 two disacharide linked murein units, tripeptide crosslinked tetrapeptide (A2pm->D-ala) (middle of chain) + 0.005381 two linked disacharide tetrapeptide murein units (uncrosslinked, middle of chain) + 0.005448 two disacharide linked murein units, tetrapeptide corsslinked tetrapeptide (A2pm->D-ala) (middle of chain) + 0.000673 three disacharide linked murein units (tetrapeptide crosslinked tetrapeptide (A2pm->D-ala) & tetrapeptide corsslinked tetrapeptide (A2pm->D-ala)) (middle of chain) => 59.81 ADP + 58.8062 Phosphate + 0.7498 PPi + 59.81 H+ + Biomass